A KEGG organism pathway
Organism: Ensifer adhaerens Casida A (Prokaryotes > Bacteria > Alphaproteobacteria > Ensifer) (part 5 of 9)
Derived from the reference map by orthology, which does not show that the pathway is active here.

[Reaction sequence 81 (genes listed for only part of it)]
5) L-Pipecolate <=> (S)-2,3,4,5-Tetrahydropyridine-2-carboxylate. (S)-2,3,4,5-Tetrahydropyridine-2-carboxylate <=> L-Pipecolate (R08414). Catalysed by L-pipecolate oxidase: FA04_11120.
6) (S)-2,3,4,5-Tetrahydropyridine-2-carboxylate <=> L-2-Aminoadipate 6-semialdehyde. Reaction R02317. No gene is listed for this step.
7) L-2-Aminoadipate 6-semialdehyde <=> L-2-Aminoadipate (R13037). Catalysed by L-aminoadipate-semialdehyde dehydrogenase: FA04_17435.
8) L-2-Aminoadipate <=> 2-Oxoadipate. Reaction R01939. No gene is listed for this step.
9) 2-Oxoadipate <=> (R)-2-Hydroxyglutarate. 2-Oxoadipate + Oxygen <=> (R)-2-Hydroxyglutarate + CO2 (R13011, EC 1.13.11.93). Catalysed by 2-oxoadipate dioxygenase/decarboxylase: FA04_17425.
10) (R)-2-Hydroxyglutarate <=> 2-Oxoglutarate. Reaction R13036. No gene is listed for this step.
11) 2-Oxoglutarate <=> Succinate. Reaction R12216. No gene is listed for this step.

[Reaction sequence 82 (genes listed for only part of it)]
1) L-Tryptophan <=> L-Formylkynurenine. L-Tryptophan + Oxygen <=> L-Formylkynurenine (R00678, EC 1.13.11.11). Catalysed by tryptophan 2,3-dioxygenase: FA04_32365.
2) L-Formylkynurenine <=> L-Kynurenine. Reaction R01959. No gene is listed for this step.
3) L-Kynurenine <=> 3-Hydroxy-L-kynurenine. Reaction R01960. No gene is listed for this step.
4) 3-Hydroxy-L-kynurenine <=> 3-Hydroxyanthranilate. 3-Hydroxy-L-kynurenine + H2O <=> 3-Hydroxyanthranilate + L-Alanine (R02668, EC 3.7.1.3). Catalysed by kynureninase: FA04_32135, FA04_32400.
5) 3-Hydroxyanthranilate <=> 2-Amino-3-carboxymuconate semialdehyde. 3-Hydroxyanthranilate + Oxygen <=> 2-Amino-3-carboxymuconate semialdehyde (R02665, EC 1.13.11.6). Catalysed by 3-hydroxyanthranilate 3,4-dioxygenase: FA04_32115.
6) 2-Amino-3-carboxymuconate semialdehyde <=> Quinolinate. Quinolinate + H2O <=> 2-Amino-3-carboxymuconate semialdehyde (R04293). Non-enzymatic.
7) Quinolinate <=> Nicotinate D-ribonucleotide. Reaction R03348 (FA04_04115), as in step 3 of reaction sequence 15.
8) Nicotinate D-ribonucleotide <=> Deamino-NAD+. Reaction R03005 (FA04_16815), as in step 4 of reaction sequence 15.
9) Deamino-NAD+ <=> NAD+. Reaction R00189 (FA04_08040, FA04_21850), as in step 5 of reaction sequence 15.

[Reaction sequence 83]
1) 3-Dehydroshikimate <=> 3,4-Dihydroxybenzoate. 3-Dehydroshikimate <=> 3,4-Dihydroxybenzoate + H2O (R01627, EC 4.2.1.118). Catalysed by 3-dehydroshikimate dehydratase: FA04_19990; 3-dehydroshikimate dehydratase: FA04_32170.
2) 3,4-Dihydroxybenzoate <=> (3,4-Dihydroxybenzoyl)adenylate. ATP + 3,4-Dihydroxybenzoate <=> Diphosphate + (3,4-Dihydroxybenzoyl)adenylate (R12576, EC 6.2.1.62). Catalysed by 3,4-dihydroxybenzoate---[aryl-carrier protein] ligase: FA04_19980.
3) (3,4-Dihydroxybenzoyl)adenylate <=> 3,4-Dihydroxybenzoyl-[aryl-carrier protein]. (3,4-Dihydroxybenzoyl)adenylate + Aryl-carrier protein <=> AMP + 3,4-Dihydroxybenzoyl-[aryl-carrier protein] (R12577, EC 6.2.1.62). Catalysed by 3,4-dihydroxybenzoate---[aryl-carrier protein] ligase: FA04_19980.
4) New starting compound: Spermidine + Citrate <=> N-Citryl-spermidine. Spermidine + Citrate + ATP <=> N-Citryl-spermidine + AMP + Diphosphate (R12596, EC 6.3.2.-). Catalysed by spermidine-citrate ligase: FA04_19970.
5) N-Citryl-spermidine <=> N8,N'8-Citryl-bis(spermidine). N-Citryl-spermidine + Spermidine + ATP <=> N8,N'8-Citryl-bis(spermidine) + AMP + Diphosphate (R12598, EC 6.3.2.-). Catalysed by 3,4-dihydroxybenzoyl-citryl-spermidine/N-citryl-spermidine--spermidine ligase: FA04_19975.
6) N8,N'8-Citryl-bis(spermidine) <=> N1-(3,4-Dihydroxybenzoyl)-N8,N'8-citryl-bis(spermidine). N8,N'8-Citryl-bis(spermidine) + 3,4-Dihydroxybenzoyl-[aryl-carrier protein] <=> N1-(3,4-Dihydroxybenzoyl)-N8,N'8-citryl-bis(spermidine) + Aryl-carrier protein (R12600). Catalysed by petrobactin synthase: FA04_19985.
7) From the product of step 4: N-Citryl-spermidine + 3,4-Dihydroxybenzoyl-[aryl-carrier protein] <=> N1-(3,4-Dihydroxybenzoyl)-N8-citryl spermidine. N-Citryl-spermidine + 3,4-Dihydroxybenzoyl-[aryl-carrier protein] <=> N1-(3,4-Dihydroxybenzoyl)-N8-citryl spermidine + Aryl-carrier protein (R12597). Catalysed by petrobactin synthase: FA04_19985.
8) N1-(3,4-Dihydroxybenzoyl)-N8-citryl spermidine <=> N1-(3,4-Dihydroxybenzoyl)-N8,N'8-citryl-bis(spermidine). N1-(3,4-Dihydroxybenzoyl)-N8-citryl spermidine + Spermidine + ATP <=> N1-(3,4-Dihydroxybenzoyl)-N8,N'8-citryl-bis(spermidine) + AMP + Diphosphate (R12599, EC 6.3.2.-). Catalysed by 3,4-dihydroxybenzoyl-citryl-spermidine/N-citryl-spermidine--spermidine ligase: FA04_19975.
9) N1-(3,4-Dihydroxybenzoyl)-N8,N'8-citryl-bis(spermidine) <=> Petrobactin. N1-(3,4-Dihydroxybenzoyl)-N8,N'8-citryl-bis(spermidine) + 3,4-Dihydroxybenzoyl-[aryl-carrier protein] <=> Petrobactin + Aryl-carrier protein (R12601). Catalysed by petrobactin synthase: FA04_19985.

[Reaction sequence 84 (genes listed for only part of it)]
1) D-Erythrose 4-phosphate <=> 4-Phospho-D-erythronate. Reaction R01825. No gene is listed for this step.
2) 4-Phospho-D-erythronate <=> 2-Oxo-3-hydroxy-4-phosphobutanoate. Reaction R04210. No gene is listed for this step.
3) 2-Oxo-3-hydroxy-4-phosphobutanoate <=> O-Phospho-4-hydroxy-L-threonine. O-Phospho-4-hydroxy-L-threonine + 2-Oxoglutarate <=> 2-Oxo-3-hydroxy-4-phosphobutanoate + L-Glutamate (R05085, EC 2.6.1.52). Catalysed by phosphoserine aminotransferase: FA04_14480.
4) O-Phospho-4-hydroxy-L-threonine <=> 2-Amino-3-oxo-4-phosphonooxybutyrate. O-Phospho-4-hydroxy-L-threonine + NAD+ <=> 2-Amino-3-oxo-4-phosphonooxybutyrate + NADH + H+ (R05681, EC 1.1.1.262). Catalysed by 4-hydroxythreonine-4-phosphate dehydrogenase: FA04_04365, FA04_25370.
5) 2-Amino-3-oxo-4-phosphonooxybutyrate <=> 3-Amino-2-oxopropyl phosphate. 2-Amino-3-oxo-4-phosphonooxybutyrate <=> 3-Amino-2-oxopropyl phosphate + CO2 (R07406, EC 1.1.1.262). Catalysed by 4-hydroxythreonine-4-phosphate dehydrogenase: FA04_04365, FA04_25370.
6) 3-Amino-2-oxopropyl phosphate <=> Pyridoxine phosphate. 3-Amino-2-oxopropyl phosphate + 1-Deoxy-D-xylulose 5-phosphate <=> Pyridoxine phosphate + Orthophosphate + 2 H2O (R05838, EC 2.6.99.2). Catalysed by pyridoxine 5-phosphate synthase: FA04_10370.
7) Pyridoxine phosphate <=> Pyridoxal phosphate. Pyridoxine phosphate + Oxygen <=> Hydrogen peroxide + Pyridoxal phosphate (R00278, EC 1.4.3.5). Catalysed by pyridoxamine 5'-phosphate oxidase: FA04_02635.

[Reaction sequence 85 (genes listed for only part of it)]
1) Xanthine <=> Urate. Reaction R02103 (FA04_29670, FA04_12435, FA04_22145, FA04_12440, FA04_22150), as in step 7 of reaction sequence 26.
2) Urate <=> 5-Hydroxyisourate. Urate + NADH + H+ + Oxygen <=> 5-Hydroxyisourate + NAD+ + H2O (R09514, EC 1.14.13.113). Catalysed by FAD-dependent urate hydroxylase: FA04_25650.
3) 5-Hydroxyisourate <=> 5-Hydroxy-2-oxo-4-ureido-2,5-dihydro-1H-imidazole-5-carboxylate. 5-Hydroxyisourate + H2O <=> 5-Hydroxy-2-oxo-4-ureido-2,5-dihydro-1H-imidazole-5-carboxylate (R06601, EC 3.5.2.17). Catalysed by 5-hydroxyisourate hydrolase: FA04_12475, FA04_22140.
4) 5-Hydroxy-2-oxo-4-ureido-2,5-dihydro-1H-imidazole-5-carboxylate <=> (S)-Allantoin. Reaction R06604. No gene is listed for this step.
5) (S)-Allantoin <=> Allantoate. (S)-Allantoin + H2O <=> Allantoate (R02425, EC 3.5.2.5). Catalysed by allantoinase: FA04_11360; allantoinase: FA04_12490, FA04_22135.
6) Allantoate <=> Urea. Allantoate + H2O <=> (S)-Ureidoglycolate + Urea (R02422, EC 3.5.3.4). Catalysed by allantoicase: FA04_22130.

[Reaction sequence 86 (genes listed for only part of it)]
1) Oxaloacetate + Propanoyl-CoA <=> 2-Methylcitrate. Reaction R00931. No gene is listed for this step.
2) 2-Methylcitrate <=> 2-Methyl-trans-aconitate. Reaction R11263. No gene is listed for this step.
3) 2-Methyl-trans-aconitate <=> (Z)-But-2-ene-1,2,3-tricarboxylate. Reaction R11264. No gene is listed for this step.
4) (Z)-But-2-ene-1,2,3-tricarboxylate <=> (2S,3R)-3-Hydroxybutane-1,2,3-tricarboxylate. (2S,3R)-3-Hydroxybutane-1,2,3-tricarboxylate <=> (Z)-But-2-ene-1,2,3-tricarboxylate + H2O (R04425, EC 4.2.1.99). Catalysed by aconitate hydratase A / 2-methylisocitrate dehydratase: FA04_17130, FA04_30355.
5) (2S,3R)-3-Hydroxybutane-1,2,3-tricarboxylate <=> Succinate. (2S,3R)-3-Hydroxybutane-1,2,3-tricarboxylate <=> Pyruvate + Succinate (R00409, EC 4.1.3.30). Catalysed by isocitrate/methylisocitrate lyase: FA04_01665.
6) Succinate <=> Fumarate. Reaction R02164 (FA04_16615, FA04_16610, FA04_16625, FA04_16620), as in step 8 of reaction sequence 3.
7) Fumarate <=> (S)-Malate. Reaction R01082 (FA04_08115), as in step 9 of reaction sequence 3.
8) (S)-Malate <=> Oxaloacetate. Reaction R00342 (FA04_16595), as in step 10 of reaction sequence 3.

[Reaction sequence 87 (genes listed for only part of it)]
1) L-Glutamate <=> 4-Aminobutanoate. Reaction R00261. No gene is listed for this step.
2) 4-Aminobutanoate <=> Succinate semialdehyde. 4-Aminobutanoate + 2-Oxoglutarate <=> Succinate semialdehyde + L-Glutamate (R01648, EC 2.6.1.19). Catalysed by 4-aminobutyrate aminotransferase: FA04_22680. Alternatively: 4-Aminobutanoate + Pyruvate <=> Succinate semialdehyde + L-Alanine (R10178, EC 2.6.1.96). Catalysed by 4-aminobutyrate---pyruvate transaminase: FA04_33600.
3) Succinate semialdehyde <=> Succinate. Succinate semialdehyde + NAD+ + H2O <=> Succinate + NADH + H+ (R00713, EC 1.2.1.16). Catalysed by succinate-semialdehyde dehydrogenase / glutarate-semialdehyde dehydrogenase: gabD (FA04_17790), gabD (FA04_22675), gabD (FA04_28950), FA04_29925, FA04_30410, FA04_31745, FA04_32130, FA04_33605. Alternatively: Succinate semialdehyde + NADP+ + H2O <=> Succinate + NADPH + H+ (R00714, EC 1.2.1.16, 1.2.1.79). Catalysed by succinate-semialdehyde dehydrogenase / glutarate-semialdehyde dehydrogenase: gabD, FA04_29925, FA04_30410, FA04_31745, FA04_32130, FA04_33605.

[Reaction sequence 88]
1) Sulfate <=> Adenylyl sulfate. ATP + Sulfate <=> Diphosphate + Adenylyl sulfate (R00529, EC 2.7.7.4). Catalysed by bifunctional enzyme CysN/CysC: FA04_24965; sulfate adenylyltransferase subunit 1: FA04_03160; sulfate adenylyltransferase subunit 2: FA04_03165, FA04_24960.
2) Adenylyl sulfate <=> 3'-Phosphoadenylyl sulfate. ATP + Adenylyl sulfate <=> ADP + 3'-Phosphoadenylyl sulfate (R00509, EC 2.7.1.25). Catalysed by bifunctional enzyme CysN/CysC: FA04_24965.
3) 3'-Phosphoadenylyl sulfate <=> Sulfite. Thioredoxin + 3'-Phosphoadenylyl sulfate <=> Thioredoxin disulfide + Sulfite + Adenosine 3',5'-bisphosphate (R02021, EC 1.8.4.8). Catalysed by phosphoadenosine phosphosulfate reductase: FA04_03170.
4) Sulfite <=> Hydrogen sulfide. Hydrogen sulfide + 3 NADP+ + 3 H2O <=> Sulfite + 3 NADPH + 3 H+ (R00858, EC 1.8.1.2). Catalysed by sulfite reductase (NADPH) hemoprotein beta-component: FA04_06160.

[Reaction sequence 89]
1) L-Ornithine <=> L-Glutamate 5-semialdehyde. L-Ornithine + 2-Oxoglutarate <=> L-Glutamate 5-semialdehyde + L-Glutamate (R00667, EC 2.6.1.13). Catalysed by ornithine--oxo-acid transaminase: FA04_16305.
2) L-Glutamate 5-semialdehyde <=> (S)-1-Pyrroline-5-carboxylate. L-Glutamate 5-semialdehyde <=> (S)-1-Pyrroline-5-carboxylate + H2O (R03314). Non-enzymatic.
3) (S)-1-Pyrroline-5-carboxylate <=> L-Proline. L-Proline + NAD+ <=> (S)-1-Pyrroline-5-carboxylate + NADH + H+ (R01248, EC 1.5.1.2). Catalysed by pyrroline-5-carboxylate reductase: FA04_08915, FA04_11960, FA04_30265. Alternatively: Reaction R01251 (FA04_08915, FA04_11960, FA04_30265), as in step 4 of reaction sequence 50.
4) L-Proline <=> (S)-1-Pyrroline-5-carboxylate. Reaction R01253 (putA), as in step 1 of reaction sequence 66.

[Reaction sequence 90 (genes listed for only part of it)]
1) D-Glucose 1-phosphate <=> CDP-glucose. CTP + D-Glucose 1-phosphate <=> Diphosphate + CDP-glucose (R00956, EC 2.7.7.33). Catalysed by glucose-1-phosphate cytidylyltransferase: FA04_12765, FA04_24925.
2) CDP-glucose <=> CDP-4-dehydro-6-deoxy-D-glucose. CDP-glucose <=> CDP-4-dehydro-6-deoxy-D-glucose + H2O (R02426, EC 4.2.1.45). Catalysed by CDP-glucose 4,6-dehydratase: FA04_12770.
3) CDP-4-dehydro-6-deoxy-D-glucose <=> CDP-4-dehydro-3,6-dideoxy-D-glucose. CDP-4-dehydro-3,6-dideoxy-D-glucose + NAD+ + H2O <=> CDP-4-dehydro-6-deoxy-D-glucose + NADH + H+ (R03391, EC 1.17.1.1). Catalysed by CDP-4-dehydro-6-deoxyglucose reductase, E1: FA04_24935. Alternatively: CDP-4-dehydro-3,6-dideoxy-D-glucose + NADP+ + H2O <=> CDP-4-dehydro-6-deoxy-D-glucose + NADPH + H+ (R03392, EC 1.17.1.1). Catalysed by CDP-4-dehydro-6-deoxyglucose reductase, E1: FA04_24935.
4) CDP-4-dehydro-3,6-dideoxy-D-glucose <=> CDP-abequose. Reaction R08711. No gene is listed for this step.

[Reaction sequence 91 (genes listed for only part of it)]
1) L-Methionine <=> S-Adenosyl-L-methionine. Orthophosphate + Diphosphate + S-Adenosyl-L-methionine <=> ATP + L-Methionine + H2O (R00177, EC 2.5.1.6). Catalysed by S-adenosylmethionine synthetase: FA04_00250.
2) S-Adenosyl-L-methionine <=> S-Adenosyl-L-homocysteine. S-Adenosyl-L-methionine + DNA cytosine <=> S-Adenosyl-L-homocysteine + 5-Methylcytosine in DNA (R04858, EC 2.1.1.37). Catalysed by DNA (cytosine-5)-methyltransferase 1: FA04_27595.
3) S-Adenosyl-L-homocysteine <=> L-Homocysteine. S-Adenosyl-L-homocysteine + H2O <=> Adenosine + L-Homocysteine (R00192, EC 3.13.2.1). Catalysed by adenosylhomocysteinase: FA04_17915.
4) L-Serine + L-Homocysteine <=> L-Cystathionine. Reaction R01290. No gene is listed for this step.

[Reaction sequence 92 (genes listed for only part of it)]
1) Putrescine <=> gamma-L-Glutamylputrescine. Reaction R07414. No gene is listed for this step.
2) gamma-L-Glutamylputrescine <=> gamma-Glutamyl-gamma-aminobutyraldehyde. gamma-L-Glutamylputrescine + H2O + Oxygen <=> gamma-Glutamyl-gamma-aminobutyraldehyde + Ammonia + Hydrogen peroxide (R07415, EC 1.4.3.-). Catalysed by gamma-glutamylputrescine oxidase: FA04_01625, FA04_13375, FA04_29275.
3) gamma-Glutamyl-gamma-aminobutyraldehyde <=> 4-(L-gamma-Glutamylamino)butanoate. gamma-Glutamyl-gamma-aminobutyraldehyde + NAD+ + H2O <=> 4-(L-gamma-Glutamylamino)butanoate + NADH + H+ (R07417, EC 1.2.1.99). Catalysed by 4-(gamma-glutamylamino)butanal dehydrogenase: FA04_27345. Alternatively: gamma-Glutamyl-gamma-aminobutyraldehyde + NADP+ + H2O <=> 4-(L-gamma-Glutamylamino)butanoate + NADPH + H+ (R07418, EC 1.2.1.99). Catalysed by 4-(gamma-glutamylamino)butanal dehydrogenase: FA04_27345.
4) 4-(L-gamma-Glutamylamino)butanoate <=> 4-Aminobutanoate. Reaction R07419. No gene is listed for this step.

[Reaction sequence 93 (genes listed for only part of it)]
1) D-Glucuronate <=> D-Fructuronate. Reaction R01482. No gene is listed for this step.
2) D-Fructuronate <=> D-Mannonate. Reaction R02454. No gene is listed for this step.
3) D-Mannonate <=> 2-Dehydro-3-deoxy-D-gluconate. D-Mannonate <=> 2-Dehydro-3-deoxy-D-gluconate + H2O (R05606, EC 4.2.1.8). Catalysed by mannonate dehydratase: FA04_27205, FA04_27235.
4) 2-Dehydro-3-deoxy-D-gluconate <=> 2-Dehydro-3-deoxy-6-phospho-D-gluconate. ATP + 2-Dehydro-3-deoxy-D-gluconate <=> ADP + 2-Dehydro-3-deoxy-6-phospho-D-gluconate (R01541, EC 2.7.1.45). Catalysed by 2-dehydro-3-deoxygluconokinase: FA04_12370.
5) 2-Dehydro-3-deoxy-6-phospho-D-gluconate <=> Pyruvate + D-Glyceraldehyde 3-phosphate. Reaction R05605 (FA04_15635), as in step 4 of reaction sequence 37.

[Reaction sequence 94 (genes listed for only part of it)]
1) D-Ribulose 5-phosphate <=> D-Arabinose 5-phosphate. D-Arabinose 5-phosphate <=> D-Ribulose 5-phosphate (R01530, EC 5.3.1.13). Catalysed by arabinose-5-phosphate isomerase: FA04_01030.
2) D-Arabinose 5-phosphate <=> 3-Deoxy-D-manno-octulosonate 8-phosphate. 3-Deoxy-D-manno-octulosonate 8-phosphate + Orthophosphate <=> Phosphoenolpyruvate + D-Arabinose 5-phosphate + H2O (R03254, EC 2.5.1.55). Catalysed by 2-dehydro-3-deoxyphosphooctonate aldolase (KDO 8-P synthase): FA04_06020.
3) 3-Deoxy-D-manno-octulosonate 8-phosphate <=> 3-Deoxy-D-manno-octulosonate. Reaction R03350. No gene is listed for this step.
4) 3-Deoxy-D-manno-octulosonate <=> CMP-3-deoxy-D-manno-octulosonate. CTP + 3-Deoxy-D-manno-octulosonate <=> Diphosphate + CMP-3-deoxy-D-manno-octulosonate (R03351, EC 2.7.7.38). Catalysed by 3-deoxy-manno-octulosonate cytidylyltransferase (CMP-KDO synthetase): FA04_18655.

[Reaction sequence 95 (genes listed for only part of it)]
1) L-Valine <=> 3-Methyl-2-oxobutanoic acid. Reaction R01214 (FA04_03430, FA04_11915), as in step 5 of reaction sequence 5.
2) 3-Methyl-2-oxobutanoic acid <=> 2-Dehydropantoate. 5,10-Methylenetetrahydrofolate + 3-Methyl-2-oxobutanoic acid + H2O <=> Tetrahydrofolate + 2-Dehydropantoate (R01226, EC 2.1.2.11). Catalysed by 3-methyl-2-oxobutanoate hydroxymethyltransferase: FA04_10835, FA04_24350.
3) 2-Dehydropantoate <=> (R)-Pantoate. Reaction R02472. No gene is listed for this step.
4) New starting compound: L-Aspartate <=> beta-Alanine. Reaction R00489. No gene is listed for this step.
5) (R)-Pantoate + beta-Alanine <=> Pantothenate. ATP + (R)-Pantoate + beta-Alanine <=> AMP + Diphosphate + Pantothenate (R02473, EC 6.3.2.1). Catalysed by pantoate--beta-alanine ligase: FA04_10840.

[Reaction sequence 96 (genes listed for only part of it)]
1) Pyruvate <=> (R)-2-Methylmalate. Reaction R07399. No gene is listed for this step.
2) (R)-2-Methylmalate <=> 2-Methylmaleate. (R)-2-Methylmalate <=> 2-Methylmaleate + H2O (R03896, EC 4.2.1.35). Catalysed by 3-isopropylmalate/(R)-2-methylmalate dehydratase large subunit: FA04_17020; 3-isopropylmalate/(R)-2-methylmalate dehydratase small subunit: FA04_16900.
3) 2-Methylmaleate <=> D-erythro-3-Methylmalate. 2-Methylmaleate + H2O <=> D-erythro-3-Methylmalate (R03898, EC 4.2.1.35). Catalysed by 3-isopropylmalate/(R)-2-methylmalate dehydratase large subunit: FA04_17020; 3-isopropylmalate/(R)-2-methylmalate dehydratase small subunit: FA04_16900.
4) D-erythro-3-Methylmalate <=> 2-Oxobutanoate. 2-Oxobutanoate + CO2 + NADH + H+ <=> D-erythro-3-Methylmalate + NAD+ (R00994, EC 1.1.1.85). Catalysed by 3-isopropylmalate dehydrogenase: FA04_17560, FA04_27180, FA04_30365.

[Reaction sequence 97 (genes listed for only part of it)]
1) Hydroxyproline <=> cis-4-Hydroxy-D-proline (R03296, EC 5.1.1.8). Catalysed by 4-hydroxyproline epimerase: FA04_26870.
2) cis-4-Hydroxy-D-proline <=> 1-Pyrroline-4-hydroxy-2-carboxylate. Reaction R11428. No gene is listed for this step.
3) 1-Pyrroline-4-hydroxy-2-carboxylate <=> 2,5-Dioxopentanoate. 1-Pyrroline-4-hydroxy-2-carboxylate + H2O <=> 2,5-Dioxopentanoate + Ammonia (R02280, EC 3.5.4.22). Catalysed by 1-pyrroline-4-hydroxy-2-carboxylate deaminase: FA04_26830.
4) 2,5-Dioxopentanoate <=> 2-Oxoglutarate. 2,5-Dioxopentanoate + NADP+ + H2O <=> 2-Oxoglutarate + NADPH + H+ (R00264, EC 1.2.1.26, 1.2.1.3). Catalysed by aldehyde dehydrogenase (NAD+): FA04_13330, FA04_19940, FA04_22305, FA04_26220, FA04_27135; 2,5-dioxopentanoate dehydrogenase: FA04_26840, FA04_30500.

[Reaction sequence 98 (genes listed for only part of it)]
1) 1,6-Anhydro-N-acetyl-beta-muramate <=> N-Acetylmuramic acid 6-phosphate. ATP + 1,6-Anhydro-N-acetyl-beta-muramate + H2O <=> ADP + N-Acetylmuramic acid 6-phosphate (R12755, EC 2.7.1.170). Catalysed by anhydro-N-acetylmuramic acid kinase: FA04_07485.
2) N-Acetylmuramic acid 6-phosphate <=> N-Acetylmuramate. Reaction R11785. No gene is listed for this step.
3) N-Acetylmuramate <=> N-Acetylmuramic acid alpha-1-phosphate. N-Acetylmuramate + ATP <=> N-Acetylmuramic acid alpha-1-phosphate + ADP (R11024, EC 2.7.1.221). Catalysed by N-acetylmuramate 1-kinase: FA04_17905.
4) N-Acetylmuramic acid alpha-1-phosphate <=> UDP-N-acetylmuramate. N-Acetylmuramic acid alpha-1-phosphate + UTP <=> UDP-N-acetylmuramate + Diphosphate (R11025, EC 2.7.7.99). Catalysed by N-acetyl-alpha-D-muramate 1-phosphate uridylyltransferase: FA04_17900.

[Reaction sequence 99 (genes listed for only part of it)]
1) Dimethylallyl diphosphate + Isopentenyl diphosphate <=> Geranyl diphosphate. Dimethylallyl diphosphate + Isopentenyl diphosphate <=> Diphosphate + Geranyl diphosphate (R01658, EC 2.5.1.1). Catalysed by farnesyl diphosphate synthase: FA04_17340.
2) Geranyl diphosphate + Isopentenyl diphosphate <=> trans,trans-Farnesyl diphosphate. Geranyl diphosphate + Isopentenyl diphosphate <=> Diphosphate + trans,trans-Farnesyl diphosphate (R02003, EC 2.5.1.10). Catalysed by farnesyl diphosphate synthase: FA04_17340.
3) trans,trans-Farnesyl diphosphate + Isopentenyl diphosphate <=> Geranylgeranyl diphosphate. Reaction R02061. No gene is listed for this step.

[Reaction sequence 100 (genes listed for only part of it)]
1) L-Arginine <=> Agmatine. L-Arginine <=> Agmatine + CO2 (R00566, EC 4.1.1.19). Catalysed by arginine decarboxylase: FA04_21175.
2) Agmatine <=> Putrescine. Agmatine + H2O <=> Putrescine + Urea (R01157, EC 3.5.3.11). Catalysed by agmatinase: FA04_04860, FA04_29045.
3) New starting compound: S-Adenosyl-L-methionine <=> S-Adenosylmethioninamine. Reaction R00178. No gene is listed for this step.
4) S-Adenosylmethioninamine + Putrescine <=> Spermidine. Reaction R01920. No gene is listed for this step.

[Reaction sequence 101]
1) Starch <=> D-Glucose 1-phosphate. Starch + Orthophosphate <=> Amylose + D-Glucose 1-phosphate (R02111, EC 2.4.1.1). Catalysed by glycogen phosphorylase: FA04_15395; glycogen debranching enzyme: FA04_15420.
2) D-Glucose 1-phosphate <=> D-Glucose 6-phosphate (R08639, EC 5.4.2.2). Catalysed by phosphoglucomutase: FA04_15415.

[Further reactions]
3-Hydroxypropionyl-CoA <=> Propenoyl-CoA. 3-Hydroxypropionyl-CoA <=> Propenoyl-CoA + H2O (R03045, EC 4.2.1.17). Catalysed by enoyl-CoA hydratase: FA04_19735; 3-hydroxyacyl-CoA dehydrogenase / enoyl-CoA hydratase / 3-hydroxybutyryl-CoA epimerase: FA04_00835.
Catechol <=> 2-Hydroxymuconate semialdehyde. Catechol + Oxygen <=> 2-Hydroxymuconate semialdehyde (R00816, EC 1.13.11.2). Catalysed by catechol 2,3-dioxygenase: FA04_03590.
2-Hydroxymuconate <=> gamma-Oxalocrotonate (R03966, EC 5.3.2.6). Catalysed by 4-oxalocrotonate tautomerase: FA04_03535, FA04_22965, FA04_24785, FA04_29115, FA04_30710.
4-Methylcatechol <=> 2-Hydroxy-5-methyl-cis,cis-muconic semialdehyde. 4-Methylcatechol + Oxygen <=> 2-Hydroxy-5-methyl-cis,cis-muconic semialdehyde (R05295, EC 1.13.11.2). Catalysed by catechol 2,3-dioxygenase: FA04_03590.
2-Hydroxy-5-methyl-cis,cis-muconate <=> 2-Oxo-5-methyl-cis-muconate (R05389, EC 5.3.2.6). Catalysed by 4-oxalocrotonate tautomerase: FA04_03535, FA04_22965, FA04_24785, FA04_29115, FA04_30710.
Pyruvate <=> Oxaloacetate. ATP + Pyruvate + HCO3- <=> ADP + Orthophosphate + Oxaloacetate (R00344, EC 6.4.1.1). Catalysed by pyruvate carboxylase: FA04_17390.
Acetoacetyl-CoA <=> (R)-3-Hydroxybutanoyl-CoA. (R)-3-Hydroxybutanoyl-CoA + NADP+ <=> Acetoacetyl-CoA + NADPH + H+ (R01977, EC 1.1.1.36). Catalysed by acetoacetyl-CoA reductase: FA04_17295.
(2S)-Ethylmalonyl-CoA <=> (2R)-Ethylmalonyl-CoA (R09979, EC 5.1.99.1). Catalysed by methylmalonyl-CoA/ethylmalonyl-CoA epimerase: FA04_05100.
2-Oxoglutarate <=> L-Glutamate. L-Glutamate + NADP+ + H2O <=> 2-Oxoglutarate + Ammonia + NADPH + H+ (R00248, EC 1.4.1.13, 1.4.1.4). Catalysed by glutamate dehydrogenase (NADP+): FA04_23170; glutamate synthase (NADPH) large chain: FA04_15240; glutamate synthase (NADPH) small chain: gltD (FA04_15235).
5'-Methylthioadenosine <=> 5-Methylthio-D-ribose. 5'-Methylthioadenosine + H2O <=> Adenine + 5-Methylthio-D-ribose (R01401, EC 3.2.2.9). Catalysed by adenosylhomocysteine nucleosidase: FA04_19330.
5-Methylthio-D-ribose <=> S-Methyl-5-thio-D-ribose 1-phosphate. ATP + 5-Methylthio-D-ribose <=> ADP + S-Methyl-5-thio-D-ribose 1-phosphate (R04143, EC 2.7.1.100). Catalysed by 5-methylthioribose kinase: FA04_32075.
5'-Methylthioadenosine <=> S-Methyl-5-thio-D-ribose 1-phosphate. 5'-Methylthioadenosine + Orthophosphate <=> Adenine + S-Methyl-5-thio-D-ribose 1-phosphate (R01402, EC 2.4.2.28). Catalysed by purine-nucleoside/S-methyl-5'-thioadenosine phosphorylase / adenosine deaminase: FA04_11985.
S-Methyl-5-thio-D-ribose 1-phosphate <=> S-Methyl-5-thio-D-ribulose 1-phosphate (R04420, EC 5.3.1.23). Catalysed by methylthioribose-1-phosphate isomerase: FA04_32080.
4-Methylthio-2-oxobutanoic acid <=> L-Methionine. 4-Methylthio-2-oxobutanoic acid + L-Glutamate <=> L-Methionine + 2-Oxoglutarate (R07396, EC 2.6.1.57). Catalysed by aromatic-amino-acid transaminase: FA04_19270.
Geranylgeranyl diphosphate <=> Prephytoene diphosphate. 2 Geranylgeranyl diphosphate <=> Diphosphate + Prephytoene diphosphate (R02065, EC 2.5.1.32). Catalysed by 15-cis-phytoene synthase: FA04_06535.
Prephytoene diphosphate <=> 15-cis-Phytoene. Prephytoene diphosphate <=> Diphosphate + 15-cis-Phytoene (R04218, EC 2.5.1.32). Catalysed by 15-cis-phytoene synthase: FA04_06535.
trans-Anhydromevalonate 5-phosphate <=> Isopentenyl phosphate. trans-Anhydromevalonate 5-phosphate <=> Isopentenyl phosphate + CO2 (R12895, EC 4.1.1.126). Catalysed by flavin prenyltransferase: FA04_23660, FA04_29695.
(5S,6S)-6-Amino-5-hydroxycyclohexa-1,3-diene-1-carboxylate <=> (1R,6S)-6-Amino-5-oxocyclohex-2-ene-1-carboxylate (R09707, EC 5.3.3.17). Catalysed by trans-2,3-dihydro-3-hydroxyanthranilate isomerase: FA04_09430, FA04_15000.
5-Oxopentanoate <=> Glutarate. 5-Oxopentanoate + NAD+ + H2O <=> Glutarate + NADH + H+ (R02401, EC 1.2.1.20). Catalysed by succinate-semialdehyde dehydrogenase / glutarate-semialdehyde dehydrogenase: gabD, FA04_29925, FA04_30410, FA04_31745, FA04_32130, FA04_33605.
Glutarate <=> Glutaryl-CoA. Glutarate + Succinyl-CoA <=> Glutaryl-CoA + Succinate (R13035, EC 2.8.3.-). Catalysed by glutaryl-CoA transferase: FA04_22645.
Glutaryl-CoA <=> Crotonoyl-CoA. Glutaryl-CoA + Electron-transferring flavoprotein <=> Crotonoyl-CoA + Reduced electron-transferring flavoprotein + CO2 (R02488, EC 1.3.8.6). Catalysed by glutaryl-CoA dehydrogenase: FA04_22640, FA04_32450.
Hydroxypyruvate <=> D-Glycerate. D-Glycerate + NAD+ <=> Hydroxypyruvate + NADH + H+ (R01388, EC 1.1.1.26, 1.1.1.81). Catalysed by glyoxylate reductase: FA04_18355; glyoxylate/hydroxypyruvate reductase: FA04_18265.
D-Glycerate <=> 2-Phospho-D-glycerate. D-Glycerate + ATP <=> 2-Phospho-D-glycerate + ADP (R08572, EC 2.7.1.165). Catalysed by glycerate 2-kinase: FA04_26145; glycerate 2-kinase: FA04_17455, FA04_22210, FA04_28900, FA04_30600.
2-Phosphoglycolate <=> Glycolate. 2-Phosphoglycolate + H2O <=> Glycolate + Orthophosphate (R01334, EC 3.1.3.18). Catalysed by phosphoglycolate phosphatase: FA04_02185, FA04_05655, FA04_08105, FA04_14905.
Glycolate + Oxygen <=> Glyoxylate + Hydrogen peroxide (R00475, EC 1.1.3.15). Catalysed by glycolate dehydrogenase FAD-linked subunit: FA04_02025; glycolate dehydrogenase FAD-binding subunit: FA04_02030; glycolate dehydrogenase iron-sulfur subunit: FA04_02040.
Hydroxypyruvate <=> D-Glycerate. D-Glycerate + NADP+ <=> Hydroxypyruvate + NADPH + H+ (R01392, EC 1.1.1.79, 1.1.1.81). Catalysed by glyoxylate/hydroxypyruvate reductase: FA04_18265.
D-Ribulose 1-phosphate <=> Glycerone phosphate. D-Ribulose 1-phosphate <=> Glycerone phosphate + Glycolaldehyde (R12696, EC 4.1.2.17). Catalysed by L-fuculose-phosphate aldolase: FA04_21415.
1-Deoxy-D-xylulose 5-phosphate + Iminoglycine + Thiocarboxy-[sulfur-carrier protein] <=> 2-[(2R,5Z)-2-Carboxy-4-methylthiazol-5(2H)-ylidene]ethyl phosphate. 1-Deoxy-D-xylulose 5-phosphate + Iminoglycine + Thiocarboxy-[sulfur-carrier protein] <=> 2-[(2R,5Z)-2-Carboxy-4-methylthiazol-5(2H)-ylidene]ethyl phosphate + Sulfur-carrier protein + 2 H2O (R10247, EC 2.8.1.10). Catalysed by thiazole synthase: FA04_26735.
Aminoimidazole ribotide <=> 4-Amino-2-methyl-5-(phosphooxymethyl)pyrimidine. Aminoimidazole ribotide + S-Adenosyl-L-methionine <=> 4-Amino-2-methyl-5-(phosphooxymethyl)pyrimidine + 5'-Deoxyadenosine + L-Methionine + Formate + CO (R03472, EC 4.1.99.17). Catalysed by phosphomethylpyrimidine synthase: FA04_26095.
4-Amino-5-hydroxymethyl-2-methylpyrimidine diphosphate + 2-(2-Carboxy-4-methylthiazol-5-yl)ethyl phosphate <=> Thiamin monophosphate. 4-Amino-5-hydroxymethyl-2-methylpyrimidine diphosphate + 2-(2-Carboxy-4-methylthiazol-5-yl)ethyl phosphate <=> Thiamin monophosphate + Diphosphate + CO2 (R10712, EC 2.5.1.3). Catalysed by thiamine-phosphate pyrophosphorylase: FA04_15075, FA04_26740.
Demethylmenaquinol <=> Menaquinol. Demethylmenaquinol + S-Adenosyl-L-methionine <=> Menaquinol + S-Adenosyl-L-homocysteine (R09736, EC 2.1.1.163). Catalysed by demethylmenaquinone methyltransferase / 2-methoxy-6-polyprenyl-1,4-benzoquinol methylase: FA04_19725.
2-Polyprenyl-6-methoxyphenol <=> 2-Methoxy-6-all-trans-polyprenyl-1,4-benzoquinol. 2-Polyprenyl-6-methoxyphenol + Oxygen <=> 2-Methoxy-6-all-trans-polyprenyl-1,4-benzoquinol + H2O (R12658, EC 1.14.13.-). Catalysed by 2-octaprenyl-6-methoxyphenol hydroxylase: FA04_06760, FA04_16960.
Xylitol <=> D-Xylulose. Xylitol + NAD+ <=> D-Xylulose + NADH + H+ (R01896, EC 1.1.1.9). Catalysed by D-xylulose reductase: FA04_27450.
D-Xylulose <=> D-Xylulose 5-phosphate. ATP + D-Xylulose <=> ADP + D-Xylulose 5-phosphate (R01639, EC 2.7.1.17). Catalysed by xylulokinase: FA04_15705.
trans-Cinnamate <=> cis-3-(3-Carboxyethenyl)-3,5-cyclohexadiene-1,2-diol. trans-Cinnamate + Oxygen + NADH + H+ <=> cis-3-(3-Carboxyethenyl)-3,5-cyclohexadiene-1,2-diol + NAD+ (R06783, EC 1.14.12.19). Catalysed by 3-phenylpropionate/trans-cinnamate dioxygenase ferredoxin reductase component: FA04_02090, FA04_24355, FA04_27075; 3-phenylpropionate/trans-cinnamate dioxygenase ferredoxin component: FA04_24360, FA04_27085.
5-Carboxy-2-pentenoyl-CoA <=> (3S)-3-Hydroxyadipyl-CoA. 5-Carboxy-2-pentenoyl-CoA + H2O <=> (3S)-3-Hydroxyadipyl-CoA (R06942, EC 4.2.1.17). Catalysed by enoyl-CoA hydratase: FA04_19735; 3-hydroxyacyl-CoA dehydrogenase / enoyl-CoA hydratase / 3-hydroxybutyryl-CoA epimerase: FA04_00835.
(3S)-3-Hydroxyadipyl-CoA <=> 3-Oxoadipyl-CoA. (3S)-3-Hydroxyadipyl-CoA + NAD+ <=> 3-Oxoadipyl-CoA + NADH + H+ (R06941, EC 1.1.1.157, 1.1.1.35). Catalysed by 3-hydroxybutyryl-CoA dehydrogenase: FA04_14065; 3-hydroxyacyl-CoA dehydrogenase / enoyl-CoA hydratase / 3-hydroxybutyryl-CoA epimerase: FA04_00835.
Coproporphyrin III <=> Fe-coproporphyrin III. Fe-coproporphyrin III + 2 H+ <=> Coproporphyrin III + Fe2+ (R11329, EC 4.99.1.9). Catalysed by protoporphyrin/coproporphyrin ferrochelatase: FA04_15200, FA04_33780.
Glycine <=> Iminoglycine. Glycine + Oxygen <=> Iminoglycine + Hydrogen peroxide (R07463, EC 1.4.3.19). Catalysed by glycine oxidase: FA04_12510, FA04_26725.
L-Galactose <=> L-Galactono-1,4-lactone. L-Galactose + NAD+ <=> L-Galactono-1,4-lactone + NADH + H+ (R07675, EC 1.1.1.122). Catalysed by D-threo-aldose 1-dehydrogenase: FA04_09670, FA04_17815, FA04_28905.
Oxaloacetate <=> L-Aspartate. L-Aspartate + 2-Oxoglutarate <=> Oxaloacetate + L-Glutamate (R00355, EC 2.6.1.1). Catalysed by aspartate aminotransferase: FA04_11860, FA04_17440.
Glycine <=> 5-Aminolevulinate. Succinyl-CoA + Glycine <=> 5-Aminolevulinate + CoA + CO2 (R00830, EC 2.3.1.37). Catalysed by 5-aminolevulinate synthase: FA04_16240.
Sirohydrochlorin <=> Siroheme. Siroheme + 2 H+ <=> Fe2+ + Sirohydrochlorin (R02864, EC 4.99.1.4). Catalysed by uroporphyrin-III C-methyltransferase / precorrin-2 dehydrogenase / sirohydrochlorin ferrochelatase: FA04_06150, FA04_20405.
N-Acetyl-L-citrulline <=> L-Citrulline. N-Acetyl-L-citrulline + H2O <=> Acetate + L-Citrulline (R09107, EC 3.5.1.16). Catalysed by acetylornithine deacetylase: FA04_13485.
Anthraniloyl-CoA <=> 2-Methylquinolin-4-ol. Anthraniloyl-CoA + 2 Malonyl-CoA <=> 2-Methylquinolin-4-ol + 3 CO2 + 3 CoA (R12049, EC 2.3.1.-). Catalysed by acyl carrier protein: FA04_04335, FA04_08980, FA04_33155.
Indoleglycerol phosphate <=> Indole. Indoleglycerol phosphate <=> Indole + D-Glyceraldehyde 3-phosphate (R02340, EC 4.2.1.20). Catalysed by tryptophan synthase alpha chain: FA04_17870; tryptophan synthase beta chain: FA04_17865.
Acetate <=> Acetyl-CoA. ATP + Acetate + CoA <=> AMP + Diphosphate + Acetyl-CoA (R00235, EC 6.2.1.1). Catalysed by acetyl-CoA synthetase: FA04_13705, FA04_17635.

This pathway is Metabolic pathways - Ensifer adhaerens Casida A.
KEGG pathway eah01100
